One subsystem of Burkholderia_cepacia_R1808_SEED_model (yw595/SEED), a genome-scale metabolic model of Burkholderia cepacia: 3 reactions and 7 genes.

reaction | equation | compartment | EC | gene rule | PMID
3-Phospho-D-glycerate:NAD+ 2-oxidoreductase | NAD + 3-Phosphoglycerate ⇌ NADH + H+ + 3-Phosphonooxypyruvate | cytosol | 1.1.1.95 | (peg.1194) or (peg.1582) or (peg.4877) or (peg.967) | -
3-Phosphoserine:2-oxoglutarate aminotransferase | 2-Oxoglutarate + phosphoserine ⇌ L-Glutamate + 3-Phosphonooxypyruvate | cytosol | 2.6.1.52 | peg.2569 | -
L-O-Phosphoserine phosphohydrolase | H2O + phosphoserine → Phosphate + L-Serine + H+ | cytosol | 3.1.3.3 | (peg.1424) or (peg.1475) | -

Subsystem: Serine Biosynthesis